Purine catabolism in Bacteroides oleiciplenus YIT 12058
Subsystem of AGORA 1.03 Bacteroides oleiciplenus YIT 12058, a genome-scale metabolic model of Bacteroides oleiciplenus YIT 12058. It holds 10 reactions and 12 genes.

1. 5aizc decarboxylase
   5-amino-1-(5-phospho-D-ribosyl)imidazole-4-carboxylate + H+ => 5-amino-1-(5-phospho-D-ribosyl)imidazole + CO2  (cytosol)
   Genes: (g.27474.CDS.5110 and unknown gene) or g.27474.CDS.5110

2. adenosine hydrolase, EC 3.2.2.1, 3.2.2.7, 3.2.2.8
   Adenosine + H2O => Adenine + D-ribose  (cytosol)
   Genes: (g.27474.CDS.2358 or g.27474.CDS.4898) or g.27474.CDS.5250

3. Purine-Nucleoside Phosphorylase (Deoxyadenosine), EC 2.4.2.1
   2-deoxyadenosine + phosphate <=> 2-Deoxy-D-ribose 1-phosphate + Adenine  (cytosol)
   Genes: g.27474.CDS.1610 or g.27474.CDS.3593

4. Purine-Nucleoside Phosphorylase (Deoxyguanosine), EC 2.4.2.1, 2.4.2.4
   Deoxyguanosine + phosphate <=> 2-Deoxy-D-ribose 1-phosphate + Guanine  (cytosol)
   Genes: g.27474.CDS.1610 or g.27474.CDS.3593

5. Purine-Nucleoside Phosphorylase (Deoxyinosine), EC 2.4.2.1, 2.4.2.4
   Deoxyinosine + phosphate <=> 2-Deoxy-D-ribose 1-phosphate + Hypoxanthine  (cytosol)
   Genes: g.27474.CDS.3593 or g.27474.CDS.1610

6. Purine-Nucleoside Phosphorylase (Inosine), EC 2.4.2.1, 2.4.2.15
   Inosine + phosphate <=> Hypoxanthine + alpha-D-Ribose 1-phosphate  (cytosol)
   Genes: g.27474.CDS.3593 or g.27474.CDS.1610

7. Purine-Nucleoside Phosphorylase (Guanosine), EC 2.4.2.1, 2.4.2.15
   Guanosine + phosphate <=> Guanine + alpha-D-Ribose 1-phosphate  (cytosol)
   Genes: g.27474.CDS.1610 or g.27474.CDS.3593

8. 5-Nucleotidase (IMP), EC 3.1.3.5, 3.1.3.99
   H2O + IMP => Inosine + phosphate  (cytosol)
   Genes: g.27474.CDS.1476 or g.27474.CDS.1611 or g.27474.CDS.1642

9. Ureidoglycine aminohydrolase
   H2O + Ureidoglycine <=> Ammonium + (-)-Ureidoglycolate  (cytosol)
   Genes: g.27474.CDS.832

10. Xanthine phosphoribosyltransferase, reversible
   Diphosphate + Xanthosine 5-phosphate <=> 5-Phospho-alpha-D-ribose 1-diphosphate + Xanthine  (cytosol)
   Genes: g.27474.CDS.4573 or g.27474.CDS.570